Gut microbiome atlas model msp_0074: D-Alanine metabolism
Organism: Roseburia sp. CAG:100 / Lachnospiraceae bacterium CIM:MAG 54 (metagenomic species pangenome msp_0074)
3 reactions.
The model file names no subsystems; reactions are grouped by the subsystem or pathway that their identifiers have in BiGG, VMH, KEGG or MetaCyc, so a group may be only a fragment of its pathway.

1. L-Alanine racemase (rxn00283), EC 5.1.1.1
   L-Alanine <-> D-Alanine  (cytosol)

2. D-AlanineD-Alanine ligase (ADP-forming) (rxn00851), EC 6.3.2.4
   ATP + 2 D-Alanine -> ADP + Phosphate + H+ + Ala-Ala  (cytosol)

3. D-Alanine:poly(ribitol phosphate) ligase (AMP-forming) (rxn06227), EC 6.1.1.13
   ATP + D-Alanine + (Ribitol phosphate)n <-> PPi + AMP + O-D-Alanyl-poly(ribitol phosphate)  (cytosol)